Biotin metabolism in Escherichia coli 2845650
Subsystem of AGORA2 Escherichia coli 2845650, a genome-scale metabolic model of Escherichia coli 2845650, version 2.01. It holds 19 reactions and 12 genes.

- L-alanine + H+ + Pimeloyl-CoA <=> 8-Amino-7-oxononanoate + CO2 + CoA in the cytosol. 8-amino-7-oxononanoate synthase (EC 2.3.1.47), no gene assigned. MetaNetX MNXR733.
- 8-Amino-7-oxononanoate + S-Adenosyl-L-methionine <=> S-Adenosyl-4-methylthio-2-oxobutanoate + 7,8-Diaminononanoate in the cytosol. adenosylmethionine-8-amino-7-oxononanoate transaminase (EC 2.6.1.62), encoded by 1116125.3.1035.peg. MetaNetX MNXR700.
- ATP + CO2 + 7,8-Diaminononanoate => ADP + Dethiobiotin + 3 H+ + phosphate in the cytosol. dethiobiotin synthase (EC 6.3.3.3), encoded by 1116125.3.1039.peg or 1116125.3.2096.peg. MetaNetX MNXR1455.
- S-Adenosyl-L-methionine + Dethiobiotin + Sulfur => Biotin + 5-Deoxyadenosine + H+ + L-methionine in the cytosol. Biotin synthase (EC 2.8.1.6), encoded by 1116125.3.1036.peg. MetaNetX MNXR81823.
- Biotin amide + H2O <=> Biotin + Ammonium in the cytosol. Biotin-amide amidohydrolase, encoded by WP_001612133.1 or EC2845650_RS23765.
- d-biotin d-sulfoxide + H+ + NADH => Biotin + H2O + NAD+ in the cytosol. Biotin sulfoxide reductase (EC 1.-.-.-), encoded by EC2845650_RS21145. MetaNetX MNXR26767.
- d-biotin d-sulfoxide + H+ + NADPH => Biotin + H2O + NADP+ in the cytosol. Biotin sulfoxide reductase (EC 1.-.-.-), encoded by EC2845650_RS21145. MetaNetX MNXR26768.
- Holocarboxylase (biotin covalent bound to Lys residue of apoC) + ATP + Bicarbonate => ADP + Carboxybiotin-carboxyl-carrier protein + H+ + phosphate in the cytosol. biotin-carboxyl-carrier-protein:carbon-dioxide ligase (ADP-forming), encoded by (EC2845650_RS19800 and unknown gene and EC2845650_RS23845 and EC2845650_RS19795) or WP_001717812.1.
- Biocytin + H2O => Biotin + L-lysine in the cytosol. Biotinidase (Biotin) (EC 3.5.1.12), encoded by WP_001612133.1 or EC2845650_RS23765. MetaNetX MNXR96331.
- S-Adenosyl-L-methionine + Malonyl-CoA => S-Adenosyl-L-homocysteine + Malonyl-CoA methyl ester in the cytosol. Malonyl-CoA methyltransferase BioC (EC 2.1.1.197), no gene assigned.
- H+ + Malonyl-[acyl-carrier protein] + Malonyl-CoA methyl ester => 3-ketoglutaryl-ACP methyl ester + CO2 + CoA in the cytosol. Malonyl-CoA condensation catalyzed by FabH, no gene assigned.
- 3-ketoglutaryl-ACP methyl ester + H+ + NADPH => 3-hydroxyglutaryl-ACP methyl ester + NADP+ in the cytosol. 3-ketoacyl-ACP-reductase (FabG), no gene assigned.
- 3-hydroxyglutaryl-ACP methyl ester => Enoylglutaryl-ACP methyl ester + H2O in the cytosol. 3-hydroxyacyl-ACP-dehydratase (FabZ), no gene assigned.
- Enoylglutaryl-ACP methyl ester + H+ + NADPH => Glutaryl-ACP methyl ester + NADP+ in the cytosol. Enoyl-ACP-reductase (FabI), no gene assigned.
- Glutaryl-ACP methyl ester + H+ + Malonyl-[acyl-carrier protein] => 3-ketopimeloyl-ACP methyl ester + acyl carrier protein + CO2 in the cytosol. Glutaryl-ACP condensation catalyzed by FabB or FabF, no gene assigned.
- 3-ketopimeloyl-ACP methyl ester + H+ + NADPH => 3-hydroxypimeloyl-ACP methyl ester + NADP+ in the cytosol. 3-ketoacyl-ACP-reductase (FabG), no gene assigned.
- 3-hydroxypimeloyl-ACP methyl ester => Enoylpimeloyl-ACP methyl ester + H2O in the cytosol. 3-hydroxyacyl-ACP-dehydratase (FabZ), no gene assigned.
- Enoylpimeloyl-ACP methyl ester + H+ + NADPH => NADP+ + Pimeloyl-ACP methyl ester in the cytosol. Enoyl-ACP-reductase (FabI), no gene assigned.
- H2O + Pimeloyl-ACP methyl ester => H+ + methanol + Pimeloyl-ACP in the cytosol. Cleavage of ester from pimeloyl-ACP methyl ester (BioH) (EC 3.1.1.85), encoded by 1116125.3.3984_4.peg.